Transport in Dorea longicatena DSM 13814
Subsystem of MegaModel for ASV00099;seqs=297837;samples=574 from 1 members (ModelSEED/MicrobiomeNotebooks), a genome-scale metabolic model of Dorea longicatena DSM 13814. It holds 42 reactions and 68 genes.
The model file names no subsystems; reactions are grouped by the subsystem or pathway that their identifiers have in BiGG, VMH, KEGG or MetaCyc, so a group may be only a fragment of its pathway.

- Adenosylcobalamin [extracellular space] + ATP [cytosol] + Water [cytosol] -> Adenosylcobalamin [cytosol] + ADP [cytosol] + proton [cytosol] + hydrogenphosphate [cytosol]. Adenosylcobalamin transport via ABC system, encoded by 411462.6.220_54.peg or 411462.6.221_56.peg or 411462.6.222_55.peg.
- Arbutin [extracellular space] + Phosphoenolpyruvate [cytosol] -> Arbutin 6-phosphate [cytosol] + Pyruvate [cytosol]. arbutin transport via PEP:Pyr PTS, encoded by (411462.6.peg.1297 and 411462.6.peg.1319 and 411462.6.peg.270) or (411462.6.peg.1319 and 411462.6.peg.2689 and 411462.6.peg.270).
- L-arabinose [extracellular space] + ATP [cytosol] + Water [cytosol] -> ADP [cytosol] + L-arabinose [cytosol] + proton [cytosol] + hydrogenphosphate [cytosol]. L-arabinose transport via ABC system (EC 3.6.3.17), encoded by (411462.6.peg.1696 and 411462.6.peg.2488 and 411462.6.peg.2489 and 411462.6.peg.2490 and 411462.6.peg.2491) or 411462.6.peg.1961 or 411462.6.peg.2585 or 411462.6.peg.2591.
- Cob(II)alamin [extracellular space] + ATP [cytosol] + Water [cytosol] -> Cob(II)alamin [cytosol] + ADP [cytosol] + proton [cytosol] + hydrogenphosphate [cytosol]. Cob(II)alamin transport via ABC system, encoded by 411462.6.peg.220 and 411462.6.peg.221 and 411462.6.peg.222.
- Cadmium [cytosol] + ATP [cytosol] + Water [cytosol] -> Cadmium [extracellular space] + ADP [cytosol] + proton [cytosol] + hydrogenphosphate [cytosol]. cadmium transport out via ABC system (EC 3.6.3.3, 3.6.3.46), encoded by 411462.6.peg.1709 or 411462.6.peg.2246.
- Citrate-Mg [extracellular space] + proton [extracellular space] -> Citrate-Mg [cytosol] + proton [cytosol]. citrate-Mg transport in via proton symport, encoded by 411462.6.peg.2518.
- chromate [cytosol] + proton [extracellular space] <-> chromate [extracellular space] + proton [cytosol]. chromate transport out via proton antiport, encoded by 411462.6.peg.1682.
- cytosine [extracellular space] + proton [extracellular space] -> cytosine [cytosol] + proton [cytosol]. cytosine transport in via proton symport, encoded by 411462.6.peg.1874.
- L-cysteine [extracellular space] + ATP [cytosol] + Water [cytosol] -> ADP [cytosol] + L-cysteine [cytosol] + proton [cytosol] + hydrogenphosphate [cytosol]. L-cysteine transport via ABC system (EC 3.6.3.21), encoded by 411462.6.2162_19.peg.
- ATP [cytosol] + Fe2+ [extracellular space] + Water [cytosol] -> Fe2+ [cytosol] + ADP [cytosol] + proton [cytosol] + hydrogenphosphate [cytosol]. iron (II) transport via ABC system, encoded by 411462.6.peg.2240 or 411462.6.peg.2435.
- ATP [cytosol] + Fe3+ [extracellular space] + Water [cytosol] -> Fe3+ [cytosol] + ADP [cytosol] + proton [cytosol] + hydrogenphosphate [cytosol]. iron (III) transport via ABC system (EC 3.6.3.30), no gene assigned.
- D-Fructose [extracellular space] + Phosphoenolpyruvate [cytosol] -> D-Fructose 1-phosphate [cytosol] + Pyruvate [cytosol]. D-fructose transport via PEP:Pyr PTS, encoded by (411462.6.peg.1297 and 411462.6.peg.1319 and 411462.6.peg.1320) or (411462.6.peg.1319 and 411462.6.peg.1320 and 411462.6.peg.2689).
- ATP [cytosol] + D-Galactose [extracellular space] + Water [cytosol] -> ADP [cytosol] + D-Galactose [cytosol] + proton [cytosol] + hydrogenphosphate [cytosol]. D-galactose transport via ABC system (EC 3.6.3.17), encoded by (411462.6.peg.1499 and 411462.6.peg.1503 and 411462.6.peg.1504 and 411462.6.peg.1690 and 411462.6.peg.1770) or (411462.6.peg.1503 and 411462.6.peg.1504 and 411462.6.peg.1770).
- ATP [cytosol] + D-glucose [extracellular space] + Water [cytosol] -> ADP [cytosol] + D-glucose [cytosol] + proton [cytosol] + hydrogenphosphate [cytosol]. D-glucose transport via ABC system (EC 3.6.3.17), encoded by (411462.6.peg.1696 and 411462.6.peg.2488 and 411462.6.peg.2489 and 411462.6.peg.2490 and 411462.6.peg.2491) or 411462.6.peg.2585 or 411462.6.peg.2591.
- D-glucose [extracellular space] + Phosphoenolpyruvate [cytosol] -> D-Glucose 6-phosphate [cytosol] + Pyruvate [cytosol]. D-glucose transport via PEP:Pyr PTS, encoded by (411462.6.peg.1297 and 411462.6.peg.1319 and 411462.6.peg.1687) or (411462.6.peg.1319 and 411462.6.peg.1687 and 411462.6.peg.2689) or 411462.6.peg.1687.
- L-glutamate [extracellular space] + proton [extracellular space] <-> L-glutamate [cytosol] + proton [cytosol]. L-glutamate transport via proton symport, reversible, encoded by 411462.6.peg.103 or 411462.6.peg.432.
- ATP [cytosol] + Glycerol 3-phosphate [extracellular space] + Water [cytosol] -> ADP [cytosol] + Glycerol 3-phosphate [cytosol] + proton [cytosol] + hydrogenphosphate [cytosol]. sn-Glycerol 3-phosphate transport via ABC system (EC 3.6.3.20), encoded by 411462.6.peg.2582 and 411462.6.peg.2583.
- Hydrogen [cytosol] <-> Hydrogen [extracellular space]. hydrogen transport, no gene assigned.
- proton [extracellular space] + Inosine [extracellular space] <-> proton [cytosol] + Inosine [cytosol]. Inosine Transport in via Proton Symport, Reversible, encoded by 411462.6.peg.2273 and 411462.6.peg.2274.
- ATP [cytosol] + Water [cytosol] + Lactose [extracellular space] -> ADP [cytosol] + proton [cytosol] + Lactose [cytosol] + hydrogenphosphate [cytosol]. lactose transport via ABC system (import), no gene assigned.
- ATP [cytosol] + Water [cytosol] + Maltohexaose [extracellular space] -> ADP [cytosol] + proton [cytosol] + Maltohexaose [cytosol] + hydrogenphosphate [cytosol]. maltohexaose transport via ABC system, encoded by 411462.6.peg.1565.
- ATP [cytosol] + Water [cytosol] + maltotriose [extracellular space] -> ADP [cytosol] + proton [cytosol] + maltotriose [cytosol] + hydrogenphosphate [cytosol]. Maltotriose transport via ABC system (EC 3.6.3), encoded by 411462.6.peg.1565.
- ATP [cytosol] + Water [cytosol] + Maltose [extracellular space] -> ADP [cytosol] + proton [cytosol] + Maltose [cytosol] + hydrogenphosphate [cytosol]. maltose transport via ABC system (EC 3.6.3.19), encoded by (411462.6.peg.1565 and 411462.6.peg.1696 and 411462.6.peg.2488 and 411462.6.peg.2489 and 411462.6.peg.2490 and 411462.6.peg.2491) or 411462.6.peg.2585 or 411462.6.peg.2591.
- ATP [cytosol] + Water [cytosol] + mannotriose (beta-1,4) [extracellular space] -> ADP [cytosol] + proton [cytosol] + mannotriose (beta-1,4) [cytosol] + hydrogenphosphate [cytosol]. mannotriose transport via ABC transporter, no gene assigned.
- proton [extracellular space] + Mn2+ [extracellular space] -> Mn2+ [cytosol] + proton [cytosol]. manganese transport in via proton symport, encoded by 411462.6.peg.1871.
- ATP [cytosol] + Water [cytosol] + hydrogenphosphate [extracellular space] -> ADP [cytosol] + proton [cytosol] + 2 hydrogenphosphate [cytosol]. phosphate transport via ABC system (EC 3.6.3.27), encoded by (411462.6.peg.1862 and 411462.6.peg.1863 and 411462.6.peg.1864 and 411462.6.peg.1865) or (411462.6.peg.2205 and 411462.6.peg.2206 and 411462.6.peg.2207 and 411462.6.peg.2208).
- ATP [cytosol] + Water [cytosol] + Putrescine [extracellular space] -> ADP [cytosol] + proton [cytosol] + hydrogenphosphate [cytosol] + Putrescine [cytosol]. Putrescine-ABC transport (EC 3.6.3.31), encoded by 411462.6.peg.1378 and 411462.6.peg.1379 and 411462.6.peg.1380.
- ATP [cytosol] + Water [cytosol] + D-ribose [extracellular space] -> ADP [cytosol] + proton [cytosol] + hydrogenphosphate [cytosol] + D-ribose [cytosol]. D-ribose transport via ABC system (EC 3.6.3.17), encoded by (411462.6.peg.1691 and 411462.6.peg.2306 and 411462.6.peg.2307) or (411462.6.peg.2306 and 411462.6.peg.2307 and 411462.6.peg.2308).
- Phosphoenolpyruvate [cytosol] + Salicin [extracellular space] -> Pyruvate [cytosol] + Salicin 6-phosphate [cytosol]. salicin transport via PEP:Pyr PTS, encoded by (411462.6.peg.1297 and 411462.6.peg.1319 and 411462.6.peg.270) or (411462.6.peg.1319 and 411462.6.peg.2689 and 411462.6.peg.270).
- proton [extracellular space] + sulfate [extracellular space] <-> proton [cytosol] + sulfate [cytosol]. sulfate transport in via proton symport, encoded by 411462.6.peg.128 or 411462.6.peg.1478 or 411462.6.peg.941.
- ATP [cytosol] + Water [cytosol] + Spermidine [extracellular space] -> Spermidine [cytosol] + ADP [cytosol] + proton [cytosol] + hydrogenphosphate [cytosol]. spermidine transport via ABC system (EC 3.6.3.31), encoded by 411462.6.peg.1378 and 411462.6.peg.1379 and 411462.6.peg.1380.
- Phosphoenolpyruvate [cytosol] + Sucrose [extracellular space] -> Pyruvate [cytosol] + Sucrose 6-phosphate [cytosol]. sucrose transport via PEP:Pyr PTS (EC 2.7.1.69), encoded by (411462.6.peg.1297 and 411462.6.peg.1319 and 411462.6.peg.1656) or (411462.6.peg.1319 and 411462.6.peg.1656 and 411462.6.peg.2689).
- ATP [cytosol] + Water [cytosol] + Thiamin [extracellular space] -> Thiamin [cytosol] + ADP [cytosol] + proton [cytosol] + hydrogenphosphate [cytosol]. thiamine transport via ABC system, encoded by 411462.6.1135_24.peg or 411462.6.1136_25.peg.
- proton [extracellular space] + L-tryptophan [extracellular space] <-> proton [cytosol] + L-tryptophan [cytosol]. L-tryptophan reversible transport via proton symport, no gene assigned.
- proton [extracellular space] + uracil [extracellular space] -> proton [cytosol] + uracil [cytosol]. uracil transport in via proton symport, encoded by 411462.6.peg.1956.
- proton [extracellular space] + Xanthine [extracellular space] -> proton [cytosol] + Xanthine [cytosol]. xanthine transport in via proton symport, encoded by 411462.6.1663.peg or 411462.6.43.peg or 411462.6.910.peg.
- ATP [cytosol] + Water [cytosol] + aldehydo-D-xylose [extracellular space] -> ADP [cytosol] + proton [cytosol] + hydrogenphosphate [cytosol] + aldehydo-D-xylose [cytosol]. D-xylose transport via ABC system, no gene assigned.
- ATP [cytosol] + Water [cytosol] + Zinc [extracellular space] -> Zinc [cytosol] + ADP [cytosol] + proton [cytosol] + hydrogenphosphate [cytosol]. zinc transport via ABC system (EC 3.6.3.5), no gene assigned.
- Cu2+ [extracellular space] + ATP [cytosol] + Water [cytosol] -> Cu2+ [cytosol] + ADP [cytosol] + proton [cytosol] + hydrogenphosphate [cytosol]. Copper transport via ABC system (EC 3.6.3.4), encoded by 411462.6.peg.1709 or 411462.6.peg.2246.
- ATP [cytosol] + Cu2+ [cytosol] + Water [cytosol] -> ADP [cytosol] + Cu2+ [extracellular space] + proton [cytosol] + hydrogenphosphate [cytosol]. Copper export via ATPase (EC 3.6.3, 3.6.3.4), encoded by 411462.6.peg.1709 or 411462.6.peg.2246.
- ATP [cytosol] + Water [cytosol] + magnesium [extracellular space] -> magnesium [cytosol] + ADP [cytosol] + proton [cytosol] + hydrogenphosphate [cytosol]. magnesium transport via ABC system (EC 3.6.3.2), no gene assigned.
- magnesium [cytosol] <-> magnesium [extracellular space]. magnesium transport in/out via permease (no H+), encoded by 411462.6.peg.127 or 411462.6.peg.598.